Reactions with no subsystem in Escherichia coli str. K-12 substr. MG1655 (part 46 of 92)
Subsystem of iML1515_TRBA (SchubertP/DeleteriousGenes), a genome-scale metabolic model of Escherichia coli str. K-12 substr. MG1655. It holds 7191 reactions and 153 genes.

reaction | equation | compartment | EC | gene rule | PMID
production reaction for b1011 (µmol) | 0.001 N-Formylmethionyl-tRNA + 0.461 GTP + 0.693 H2O + 0.024 L-Alanyl-tRNA(Ala) + 0.002 L-Cysteinyl-tRNA(Cys) + 0.013 L-Aspartyl-tRNA(Asp) + 0.009 L-Glutamyl-tRNA(Glu) + 0.016 L-Phenylalanyl-tRNA(Phe) + 0.018 Glycyl-tRNA(Gly) + 0.004 L-Histidyl-tRNA(His) + 0.012 L-Isoleucyl-tRNA(Ile) + 0.008 L-Lysine-tRNA (Lys) + 0.02 L-Leucyl-tRNA(Leu) + 0.004 L-Methionyl-tRNA (Met) + 0.008 L-Asparaginyl-tRNA(Asn) + 0.014 L-Prolyl-tRNA(Pro) + 0.013 L-Glutaminyl-tRNA(Gln) + 0.009 L-Arginyl-tRNA(Arg) + 0.012 L-Seryl-tRNA(Ser) + 0.018 L-Threonyl-tRNA(Thr) + 0.016 L-Valyl-tRNA(Val) + 0.004 L-Tryptophanyl-tRNA(Trp) + 0.006 L-Tyrosyl-tRNA(Tyr) + 0.23 ATP → 0.005 TRNA(Met) + 0.001 L-Methionine + 0.001 Formate + 0.461 GDP + 0.691 Phosphate + 0.922 H+ + 0.024 TRNA(Ala) + 0.002 TRNA(Cys) + 0.013 TRNA(Asp) + 0.009 TRNA (Glu) + 0.016 TRNA(Phe) + 0.018 TRNA(Gly) + 0.004 TRNA(His) + 0.012 TRNA(Ile) + 0.008 TRNA(Lys) + 0.02 TRNA(Leu) + 0.008 TRNA Asn C10H17O10PR2 + 0.014 TRNA(Pro) + 0.013 TRNA(Gln) + 0.009 TRNA(Arg) + 0.012 TRNA(Ser) + 0.018 TRNA(Thr) + 0.016 TRNA(Val) + 0.004 TRNA(Trp) + 0.006 TRNA(Tyr) + 0.23 capacity pm_translation + 0.23 ADP + 0.023 capacity pm_folding + macromolecule b1011 (P75897) | cytosol | - | - | -
production reaction for b1012 (µmol) | 0.001 N-Formylmethionyl-tRNA + 0.765 GTP + 1.149 H2O + 0.043 L-Alanyl-tRNA(Ala) + 0.004 L-Cysteinyl-tRNA(Cys) + 0.025 L-Aspartyl-tRNA(Asp) + 0.02 L-Glutamyl-tRNA(Glu) + 0.022 L-Phenylalanyl-tRNA(Phe) + 0.03 Glycyl-tRNA(Gly) + 0.006 L-Histidyl-tRNA(His) + 0.016 L-Isoleucyl-tRNA(Ile) + 0.014 L-Lysine-tRNA (Lys) + 0.027 L-Leucyl-tRNA(Leu) + 0.017 L-Methionyl-tRNA (Met) + 0.011 L-Asparaginyl-tRNA(Asn) + 0.017 L-Prolyl-tRNA(Pro) + 0.017 L-Glutaminyl-tRNA(Gln) + 0.02 L-Arginyl-tRNA(Arg) + 0.021 L-Seryl-tRNA(Ser) + 0.029 L-Threonyl-tRNA(Thr) + 0.024 L-Valyl-tRNA(Val) + 0.007 L-Tryptophanyl-tRNA(Trp) + 0.012 L-Tyrosyl-tRNA(Tyr) + 0.382 ATP → 0.018 TRNA(Met) + 0.001 L-Methionine + 0.001 Formate + 0.765 GDP + 1.147 Phosphate + 1.53 H+ + 0.043 TRNA(Ala) + 0.004 TRNA(Cys) + 0.025 TRNA(Asp) + 0.02 TRNA (Glu) + 0.022 TRNA(Phe) + 0.03 TRNA(Gly) + 0.006 TRNA(His) + 0.016 TRNA(Ile) + 0.014 TRNA(Lys) + 0.027 TRNA(Leu) + 0.011 TRNA Asn C10H17O10PR2 + 0.017 TRNA(Pro) + 0.017 TRNA(Gln) + 0.02 TRNA(Arg) + 0.021 TRNA(Ser) + 0.029 TRNA(Thr) + 0.024 TRNA(Val) + 0.007 TRNA(Trp) + 0.012 TRNA(Tyr) + 0.382 capacity pm_translation + 0.382 ADP + 0.0382 capacity pm_folding + macromolecule b1012 (P75898) | cytosol | - | - | -
production reaction for b1014 (µmol) | 0.001 N-Formylmethionyl-tRNA + 2.641 GTP + 3.963 H2O + 0.166 L-Alanyl-tRNA(Ala) + 0.013 L-Cysteinyl-tRNA(Cys) + 0.059 L-Aspartyl-tRNA(Asp) + 0.09 L-Glutamyl-tRNA(Glu) + 0.029 L-Phenylalanyl-tRNA(Phe) + 0.097 Glycyl-tRNA(Gly) + 0.024 L-Histidyl-tRNA(His) + 0.069 L-Isoleucyl-tRNA(Ile) + 0.04 L-Lysine-tRNA (Lys) + 0.156 L-Leucyl-tRNA(Leu) + 0.027 L-Methionyl-tRNA (Met) + 0.049 L-Asparaginyl-tRNA(Asn) + 0.071 L-Prolyl-tRNA(Pro) + 0.073 L-Glutaminyl-tRNA(Gln) + 0.087 L-Arginyl-tRNA(Arg) + 0.07 L-Seryl-tRNA(Ser) + 0.066 L-Threonyl-tRNA(Thr) + 0.083 L-Valyl-tRNA(Val) + 0.012 L-Tryptophanyl-tRNA(Trp) + 0.039 L-Tyrosyl-tRNA(Tyr) + 0.001 FAD + 1.32 ATP → 0.028 TRNA(Met) + 0.001 L-Methionine + 0.001 Formate + 2.641 GDP + 3.961 Phosphate + 5.282 H+ + 0.166 TRNA(Ala) + 0.013 TRNA(Cys) + 0.059 TRNA(Asp) + 0.09 TRNA (Glu) + 0.029 TRNA(Phe) + 0.097 TRNA(Gly) + 0.024 TRNA(His) + 0.069 TRNA(Ile) + 0.04 TRNA(Lys) + 0.156 TRNA(Leu) + 0.049 TRNA Asn C10H17O10PR2 + 0.071 TRNA(Pro) + 0.073 TRNA(Gln) + 0.087 TRNA(Arg) + 0.07 TRNA(Ser) + 0.066 TRNA(Thr) + 0.083 TRNA(Val) + 0.012 TRNA(Trp) + 0.039 TRNA(Tyr) + 1.32 capacity pm_translation + 1.32 ADP + 0.132 capacity pm_folding + macromolecule b1014 (P09546) | cytosol | - | - | -
production reaction for b1015 (µmol) | 0.001 N-Formylmethionyl-tRNA [cytosol] + 1.005 GTP [cytosol] + 1.509 H2O [cytosol] + 0.062 L-Alanyl-tRNA(Ala) [cytosol] + 0.005 L-Cysteinyl-tRNA(Cys) [cytosol] + 0.012 L-Aspartyl-tRNA(Asp) [cytosol] + 0.015 L-Glutamyl-tRNA(Glu) [cytosol] + 0.033 L-Phenylalanyl-tRNA(Phe) [cytosol] + 0.047 Glycyl-tRNA(Gly) [cytosol] + 0.009 L-Histidyl-tRNA(His) [cytosol] + 0.047 L-Isoleucyl-tRNA(Ile) [cytosol] + 0.012 L-Lysine-tRNA (Lys) [cytosol] + 0.059 L-Leucyl-tRNA(Leu) [cytosol] + 0.018 L-Methionyl-tRNA (Met) [cytosol] + 0.014 L-Asparaginyl-tRNA(Asn) [cytosol] + 0.014 L-Prolyl-tRNA(Pro) [cytosol] + 0.01 L-Glutaminyl-tRNA(Gln) [cytosol] + 0.019 L-Arginyl-tRNA(Arg) [cytosol] + 0.038 L-Seryl-tRNA(Ser) [cytosol] + 0.021 L-Threonyl-tRNA(Thr) [cytosol] + 0.039 L-Valyl-tRNA(Val) [cytosol] + 0.015 L-Tryptophanyl-tRNA(Trp) [cytosol] + 0.013 L-Tyrosyl-tRNA(Tyr) [cytosol] + 0.502 ATP [cytosol] → 0.019 TRNA(Met) [cytosol] + 0.001 L-Methionine [cytosol] + 0.001 Formate [cytosol] + 1.005 GDP [cytosol] + 1.507 Phosphate [cytosol] + 2.01 H+ [cytosol] + 0.062 TRNA(Ala) [cytosol] + 0.005 TRNA(Cys) [cytosol] + 0.012 TRNA(Asp) [cytosol] + 0.015 TRNA (Glu) [cytosol] + 0.033 TRNA(Phe) [cytosol] + 0.047 TRNA(Gly) [cytosol] + 0.009 TRNA(His) [cytosol] + 0.047 TRNA(Ile) [cytosol] + 0.012 TRNA(Lys) [cytosol] + 0.059 TRNA(Leu) [cytosol] + 0.014 TRNA Asn C10H17O10PR2 [cytosol] + 0.014 TRNA(Pro) [cytosol] + 0.01 TRNA(Gln) [cytosol] + 0.019 TRNA(Arg) [cytosol] + 0.038 TRNA(Ser) [cytosol] + 0.021 TRNA(Thr) [cytosol] + 0.039 TRNA(Val) [cytosol] + 0.015 TRNA(Trp) [cytosol] + 0.013 TRNA(Tyr) [cytosol] + 0.502 capacity pm_translation [cytosol] + 0.502 ADP [cytosol] + 0.0502 capacity pm_folding [cytosol] + macromolecule b1015 (P07117) [inner membrane] | several | - | - | -
production reaction for b1019 (µmol) | 0.001 N-Formylmethionyl-tRNA + 0.847 GTP + 2.964 H2O + 0.037 L-Alanyl-tRNA(Ala) + 0.004 L-Cysteinyl-tRNA(Cys) + 0.029 L-Aspartyl-tRNA(Asp) + 0.02 L-Glutamyl-tRNA(Glu) + 0.018 L-Phenylalanyl-tRNA(Phe) + 0.035 Glycyl-tRNA(Gly) + 0.011 L-Histidyl-tRNA(His) + 0.017 L-Isoleucyl-tRNA(Ile) + 0.022 L-Lysine-tRNA (Lys) + 0.049 L-Leucyl-tRNA(Leu) + 0.009 L-Methionyl-tRNA (Met) + 0.014 L-Asparaginyl-tRNA(Asn) + 0.026 L-Prolyl-tRNA(Pro) + 0.026 L-Glutaminyl-tRNA(Gln) + 0.024 L-Arginyl-tRNA(Arg) + 0.023 L-Seryl-tRNA(Ser) + 0.022 L-Threonyl-tRNA(Thr) + 0.022 L-Valyl-tRNA(Val) + 0.004 L-Tryptophanyl-tRNA(Trp) + 0.011 L-Tyrosyl-tRNA(Tyr) + 0.001 Protoheme + 2.115 ATP → 0.01 TRNA(Met) + 0.001 L-Methionine + 0.001 Formate + 0.847 GDP + 2.962 Phosphate + 3.386 H+ + 0.037 TRNA(Ala) + 0.004 TRNA(Cys) + 0.029 TRNA(Asp) + 0.02 TRNA (Glu) + 0.018 TRNA(Phe) + 0.035 TRNA(Gly) + 0.011 TRNA(His) + 0.017 TRNA(Ile) + 0.022 TRNA(Lys) + 0.049 TRNA(Leu) + 0.014 TRNA Asn C10H17O10PR2 + 0.026 TRNA(Pro) + 0.026 TRNA(Gln) + 0.024 TRNA(Arg) + 0.023 TRNA(Ser) + 0.022 TRNA(Thr) + 0.022 TRNA(Val) + 0.004 TRNA(Trp) + 0.011 TRNA(Tyr) + 0.423 capacity pm_translation + 2.115 ADP + 0.0423 capacity pm_folding + 0.423 capacity pm_secretion + macromolecule b1019 (P31545) | cytosol | - | - | -
production reaction for b1021 (µmol) | 0.001 N-Formylmethionyl-tRNA [cytosol] + 0.275 GTP [cytosol] + 0.414 H2O [cytosol] + 0.014 L-Alanyl-tRNA(Ala) [cytosol] + 0.003 L-Aspartyl-tRNA(Asp) [cytosol] + 0.005 L-Glutamyl-tRNA(Glu) [cytosol] + 0.008 L-Phenylalanyl-tRNA(Phe) [cytosol] + 0.002 Glycyl-tRNA(Gly) [cytosol] + 0.004 L-Histidyl-tRNA(His) [cytosol] + 0.007 L-Isoleucyl-tRNA(Ile) [cytosol] + 0.005 L-Lysine-tRNA (Lys) [cytosol] + 0.019 L-Leucyl-tRNA(Leu) [cytosol] + 0.004 L-Methionyl-tRNA (Met) [cytosol] + 0.004 L-Asparaginyl-tRNA(Asn) [cytosol] + 0.003 L-Prolyl-tRNA(Pro) [cytosol] + 0.013 L-Glutaminyl-tRNA(Gln) [cytosol] + 0.007 L-Arginyl-tRNA(Arg) [cytosol] + 0.008 L-Seryl-tRNA(Ser) [cytosol] + 0.008 L-Threonyl-tRNA(Thr) [cytosol] + 0.011 L-Valyl-tRNA(Val) [cytosol] + 0.003 L-Tryptophanyl-tRNA(Trp) [cytosol] + 0.009 L-Tyrosyl-tRNA(Tyr) [cytosol] + 0.137 ATP [cytosol] → 0.005 TRNA(Met) [cytosol] + 0.001 L-Methionine [cytosol] + 0.001 Formate [cytosol] + 0.275 GDP [cytosol] + 0.412 Phosphate [cytosol] + 0.55 H+ [cytosol] + 0.014 TRNA(Ala) [cytosol] + 0.003 TRNA(Asp) [cytosol] + 0.005 TRNA (Glu) [cytosol] + 0.008 TRNA(Phe) [cytosol] + 0.002 TRNA(Gly) [cytosol] + 0.004 TRNA(His) [cytosol] + 0.007 TRNA(Ile) [cytosol] + 0.005 TRNA(Lys) [cytosol] + 0.019 TRNA(Leu) [cytosol] + 0.004 TRNA Asn C10H17O10PR2 [cytosol] + 0.003 TRNA(Pro) [cytosol] + 0.013 TRNA(Gln) [cytosol] + 0.007 TRNA(Arg) [cytosol] + 0.008 TRNA(Ser) [cytosol] + 0.008 TRNA(Thr) [cytosol] + 0.011 TRNA(Val) [cytosol] + 0.003 TRNA(Trp) [cytosol] + 0.009 TRNA(Tyr) [cytosol] + 0.137 capacity pm_translation [cytosol] + 0.137 ADP [cytosol] + 0.0137 capacity pm_folding [cytosol] + macromolecule b1021 (P69432) [inner membrane] | several | - | - | -
production reaction for b1022 (µmol) | 0.001 N-Formylmethionyl-tRNA [cytosol] + 0.883 GTP [cytosol] + 1.326 H2O [cytosol] + 0.037 L-Alanyl-tRNA(Ala) [cytosol] + 0.01 L-Cysteinyl-tRNA(Cys) [cytosol] + 0.013 L-Aspartyl-tRNA(Asp) [cytosol] + 0.022 L-Glutamyl-tRNA(Glu) [cytosol] + 0.024 L-Phenylalanyl-tRNA(Phe) [cytosol] + 0.024 Glycyl-tRNA(Gly) [cytosol] + 0.008 L-Histidyl-tRNA(His) [cytosol] + 0.043 L-Isoleucyl-tRNA(Ile) [cytosol] + 0.015 L-Lysine-tRNA (Lys) [cytosol] + 0.046 L-Leucyl-tRNA(Leu) [cytosol] + 0.015 L-Methionyl-tRNA (Met) [cytosol] + 0.017 L-Asparaginyl-tRNA(Asn) [cytosol] + 0.018 L-Prolyl-tRNA(Pro) [cytosol] + 0.014 L-Glutaminyl-tRNA(Gln) [cytosol] + 0.029 L-Arginyl-tRNA(Arg) [cytosol] + 0.02 L-Seryl-tRNA(Ser) [cytosol] + 0.024 L-Threonyl-tRNA(Thr) [cytosol] + 0.03 L-Valyl-tRNA(Val) [cytosol] + 0.018 L-Tryptophanyl-tRNA(Trp) [cytosol] + 0.014 L-Tyrosyl-tRNA(Tyr) [cytosol] + 0.441 ATP [cytosol] → 0.016 TRNA(Met) [cytosol] + 0.001 L-Methionine [cytosol] + 0.001 Formate [cytosol] + 0.883 GDP [cytosol] + 1.324 Phosphate [cytosol] + 1.766 H+ [cytosol] + 0.037 TRNA(Ala) [cytosol] + 0.01 TRNA(Cys) [cytosol] + 0.013 TRNA(Asp) [cytosol] + 0.022 TRNA (Glu) [cytosol] + 0.024 TRNA(Phe) [cytosol] + 0.024 TRNA(Gly) [cytosol] + 0.008 TRNA(His) [cytosol] + 0.043 TRNA(Ile) [cytosol] + 0.015 TRNA(Lys) [cytosol] + 0.046 TRNA(Leu) [cytosol] + 0.017 TRNA Asn C10H17O10PR2 [cytosol] + 0.018 TRNA(Pro) [cytosol] + 0.014 TRNA(Gln) [cytosol] + 0.029 TRNA(Arg) [cytosol] + 0.02 TRNA(Ser) [cytosol] + 0.024 TRNA(Thr) [cytosol] + 0.03 TRNA(Val) [cytosol] + 0.018 TRNA(Trp) [cytosol] + 0.014 TRNA(Tyr) [cytosol] + 0.441 capacity pm_translation [cytosol] + 0.441 ADP [cytosol] + 0.0441 capacity pm_folding [cytosol] + macromolecule b1022 (P75905) [inner membrane] | several | - | - | -
production reaction for b1025 (µmol) | 0.001 N-Formylmethionyl-tRNA + 0.905 GTP + 1.359 H2O + 0.025 L-Alanyl-tRNA(Ala) + 0.008 L-Cysteinyl-tRNA(Cys) + 0.017 L-Aspartyl-tRNA(Asp) + 0.023 L-Glutamyl-tRNA(Glu) + 0.028 L-Phenylalanyl-tRNA(Phe) + 0.016 Glycyl-tRNA(Gly) + 0.007 L-Histidyl-tRNA(His) + 0.043 L-Isoleucyl-tRNA(Ile) + 0.017 L-Lysine-tRNA (Lys) + 0.047 L-Leucyl-tRNA(Leu) + 0.013 L-Methionyl-tRNA (Met) + 0.029 L-Asparaginyl-tRNA(Asn) + 0.011 L-Prolyl-tRNA(Pro) + 0.014 L-Glutaminyl-tRNA(Gln) + 0.022 L-Arginyl-tRNA(Arg) + 0.031 L-Seryl-tRNA(Ser) + 0.026 L-Threonyl-tRNA(Thr) + 0.049 L-Valyl-tRNA(Val) + 0.006 L-Tryptophanyl-tRNA(Trp) + 0.02 L-Tyrosyl-tRNA(Tyr) + 0.001 Magnesium + 0.452 ATP → 0.014 TRNA(Met) + 0.001 L-Methionine + 0.001 Formate + 0.905 GDP + 1.357 Phosphate + 1.81 H+ + 0.025 TRNA(Ala) + 0.008 TRNA(Cys) + 0.017 TRNA(Asp) + 0.023 TRNA (Glu) + 0.028 TRNA(Phe) + 0.016 TRNA(Gly) + 0.007 TRNA(His) + 0.043 TRNA(Ile) + 0.017 TRNA(Lys) + 0.047 TRNA(Leu) + 0.029 TRNA Asn C10H17O10PR2 + 0.011 TRNA(Pro) + 0.014 TRNA(Gln) + 0.022 TRNA(Arg) + 0.031 TRNA(Ser) + 0.026 TRNA(Thr) + 0.049 TRNA(Val) + 0.006 TRNA(Trp) + 0.02 TRNA(Tyr) + 0.452 capacity pm_translation + 0.452 ADP + 0.0452 capacity pm_folding + macromolecule b1025 (P75908) | cytosol | - | - | -
production reaction for b1033 (µmol) | 0.001 N-Formylmethionyl-tRNA + 0.625 GTP + 0.939 H2O + 0.027 L-Alanyl-tRNA(Ala) + 0.003 L-Cysteinyl-tRNA(Cys) + 0.017 L-Aspartyl-tRNA(Asp) + 0.019 L-Glutamyl-tRNA(Glu) + 0.011 L-Phenylalanyl-tRNA(Phe) + 0.02 Glycyl-tRNA(Gly) + 0.009 L-Histidyl-tRNA(His) + 0.015 L-Isoleucyl-tRNA(Ile) + 0.01 L-Lysine-tRNA (Lys) + 0.034 L-Leucyl-tRNA(Leu) + 0.006 L-Methionyl-tRNA (Met) + 0.008 L-Asparaginyl-tRNA(Asn) + 0.021 L-Prolyl-tRNA(Pro) + 0.018 L-Glutaminyl-tRNA(Gln) + 0.023 L-Arginyl-tRNA(Arg) + 0.018 L-Seryl-tRNA(Ser) + 0.012 L-Threonyl-tRNA(Thr) + 0.023 L-Valyl-tRNA(Val) + 0.01 L-Tryptophanyl-tRNA(Trp) + 0.008 L-Tyrosyl-tRNA(Tyr) + 0.312 ATP → 0.007 TRNA(Met) + 0.001 L-Methionine + 0.001 Formate + 0.625 GDP + 0.937 Phosphate + 1.25 H+ + 0.027 TRNA(Ala) + 0.003 TRNA(Cys) + 0.017 TRNA(Asp) + 0.019 TRNA (Glu) + 0.011 TRNA(Phe) + 0.02 TRNA(Gly) + 0.009 TRNA(His) + 0.015 TRNA(Ile) + 0.01 TRNA(Lys) + 0.034 TRNA(Leu) + 0.008 TRNA Asn C10H17O10PR2 + 0.021 TRNA(Pro) + 0.018 TRNA(Gln) + 0.023 TRNA(Arg) + 0.018 TRNA(Ser) + 0.012 TRNA(Thr) + 0.023 TRNA(Val) + 0.01 TRNA(Trp) + 0.008 TRNA(Tyr) + 0.312 capacity pm_translation + 0.312 ADP + 0.0312 capacity pm_folding + macromolecule b1033 (P75913) | cytosol | - | - | -
production reaction for b1054 (µmol) | 0.001 N-Formylmethionyl-tRNA + 0.613 GTP + 0.921 H2O + 0.018 L-Alanyl-tRNA(Ala) + 0.005 L-Cysteinyl-tRNA(Cys) + 0.011 L-Aspartyl-tRNA(Asp) + 0.017 L-Glutamyl-tRNA(Glu) + 0.011 L-Phenylalanyl-tRNA(Phe) + 0.024 Glycyl-tRNA(Gly) + 0.006 L-Histidyl-tRNA(His) + 0.013 L-Isoleucyl-tRNA(Ile) + 0.018 L-Lysine-tRNA (Lys) + 0.033 L-Leucyl-tRNA(Leu) + 0.018 L-Methionyl-tRNA (Met) + 0.007 L-Asparaginyl-tRNA(Asn) + 0.022 L-Prolyl-tRNA(Pro) + 0.01 L-Glutaminyl-tRNA(Gln) + 0.026 L-Arginyl-tRNA(Arg) + 0.01 L-Seryl-tRNA(Ser) + 0.014 L-Threonyl-tRNA(Thr) + 0.022 L-Valyl-tRNA(Val) + 0.012 L-Tryptophanyl-tRNA(Trp) + 0.009 L-Tyrosyl-tRNA(Tyr) + 0.306 ATP → 0.019 TRNA(Met) + 0.001 L-Methionine + 0.001 Formate + 0.613 GDP + 0.919 Phosphate + 1.226 H+ + 0.018 TRNA(Ala) + 0.005 TRNA(Cys) + 0.011 TRNA(Asp) + 0.017 TRNA (Glu) + 0.011 TRNA(Phe) + 0.024 TRNA(Gly) + 0.006 TRNA(His) + 0.013 TRNA(Ile) + 0.018 TRNA(Lys) + 0.033 TRNA(Leu) + 0.007 TRNA Asn C10H17O10PR2 + 0.022 TRNA(Pro) + 0.01 TRNA(Gln) + 0.026 TRNA(Arg) + 0.01 TRNA(Ser) + 0.014 TRNA(Thr) + 0.022 TRNA(Val) + 0.012 TRNA(Trp) + 0.009 TRNA(Tyr) + 0.306 capacity pm_translation + 0.306 ADP + 0.0306 capacity pm_folding + macromolecule b1054 (P0ACV0) | cytosol | - | - | -
production reaction for b1059 (µmol) | 0.001 N-Formylmethionyl-tRNA + 0.745 GTP + 1.119 H2O + 0.038 L-Alanyl-tRNA(Ala) + 0.006 L-Cysteinyl-tRNA(Cys) + 0.028 L-Aspartyl-tRNA(Asp) + 0.021 L-Glutamyl-tRNA(Glu) + 0.019 L-Phenylalanyl-tRNA(Phe) + 0.034 Glycyl-tRNA(Gly) + 0.013 L-Histidyl-tRNA(His) + 0.021 L-Isoleucyl-tRNA(Ile) + 0.016 L-Lysine-tRNA (Lys) + 0.032 L-Leucyl-tRNA(Leu) + 0.004 L-Methionyl-tRNA (Met) + 0.014 L-Asparaginyl-tRNA(Asn) + 0.02 L-Prolyl-tRNA(Pro) + 0.014 L-Glutaminyl-tRNA(Gln) + 0.016 L-Arginyl-tRNA(Arg) + 0.018 L-Seryl-tRNA(Ser) + 0.017 L-Threonyl-tRNA(Thr) + 0.022 L-Valyl-tRNA(Val) + 0.006 L-Tryptophanyl-tRNA(Trp) + 0.013 L-Tyrosyl-tRNA(Tyr) + 0.001 FAD + 0.372 ATP → 0.005 TRNA(Met) + 0.001 L-Methionine + 0.001 Formate + 0.745 GDP + 1.117 Phosphate + 1.49 H+ + 0.038 TRNA(Ala) + 0.006 TRNA(Cys) + 0.028 TRNA(Asp) + 0.021 TRNA (Glu) + 0.019 TRNA(Phe) + 0.034 TRNA(Gly) + 0.013 TRNA(His) + 0.021 TRNA(Ile) + 0.016 TRNA(Lys) + 0.032 TRNA(Leu) + 0.014 TRNA Asn C10H17O10PR2 + 0.02 TRNA(Pro) + 0.014 TRNA(Gln) + 0.016 TRNA(Arg) + 0.018 TRNA(Ser) + 0.017 TRNA(Thr) + 0.022 TRNA(Val) + 0.006 TRNA(Trp) + 0.013 TRNA(Tyr) + 0.372 capacity pm_translation + 0.372 ADP + 0.0372 capacity pm_folding + macromolecule b1059 (P40874) | cytosol | - | - | -
production reaction for b1062 (µmol) | 0.001 N-Formylmethionyl-tRNA + 0.697 GTP + 1.047 H2O + 0.033 L-Alanyl-tRNA(Ala) + 0.006 L-Cysteinyl-tRNA(Cys) + 0.019 L-Aspartyl-tRNA(Asp) + 0.023 L-Glutamyl-tRNA(Glu) + 0.016 L-Phenylalanyl-tRNA(Phe) + 0.019 Glycyl-tRNA(Gly) + 0.014 L-Histidyl-tRNA(His) + 0.016 L-Isoleucyl-tRNA(Ile) + 0.009 L-Lysine-tRNA (Lys) + 0.033 L-Leucyl-tRNA(Leu) + 0.011 L-Methionyl-tRNA (Met) + 0.014 L-Asparaginyl-tRNA(Asn) + 0.021 L-Prolyl-tRNA(Pro) + 0.011 L-Glutaminyl-tRNA(Gln) + 0.023 L-Arginyl-tRNA(Arg) + 0.015 L-Seryl-tRNA(Ser) + 0.025 L-Threonyl-tRNA(Thr) + 0.029 L-Valyl-tRNA(Val) + 0.002 L-Tryptophanyl-tRNA(Trp) + 0.009 L-Tyrosyl-tRNA(Tyr) + 0.002 Zinc + 0.348 ATP → 0.012 TRNA(Met) + 0.001 L-Methionine + 0.001 Formate + 0.697 GDP + 1.045 Phosphate + 1.394 H+ + 0.033 TRNA(Ala) + 0.006 TRNA(Cys) + 0.019 TRNA(Asp) + 0.023 TRNA (Glu) + 0.016 TRNA(Phe) + 0.019 TRNA(Gly) + 0.014 TRNA(His) + 0.016 TRNA(Ile) + 0.009 TRNA(Lys) + 0.033 TRNA(Leu) + 0.014 TRNA Asn C10H17O10PR2 + 0.021 TRNA(Pro) + 0.011 TRNA(Gln) + 0.023 TRNA(Arg) + 0.015 TRNA(Ser) + 0.025 TRNA(Thr) + 0.029 TRNA(Val) + 0.002 TRNA(Trp) + 0.009 TRNA(Tyr) + 0.348 capacity pm_translation + 0.348 ADP + 0.0348 capacity pm_folding + macromolecule b1062 (P05020) | cytosol | - | - | -
production reaction for b1069 (µmol) | 0.001 N-Formylmethionyl-tRNA [cytosol] + 1.023 GTP [cytosol] + 1.536 H2O [cytosol] + 0.065 L-Alanyl-tRNA(Ala) [cytosol] + 0.002 L-Cysteinyl-tRNA(Cys) [cytosol] + 0.011 L-Aspartyl-tRNA(Asp) [cytosol] + 0.007 L-Glutamyl-tRNA(Glu) [cytosol] + 0.034 L-Phenylalanyl-tRNA(Phe) [cytosol] + 0.037 Glycyl-tRNA(Gly) [cytosol] + 0.005 L-Histidyl-tRNA(His) [cytosol] + 0.033 L-Isoleucyl-tRNA(Ile) [cytosol] + 0.019 L-Lysine-tRNA (Lys) [cytosol] + 0.082 L-Leucyl-tRNA(Leu) [cytosol] + 0.021 L-Methionyl-tRNA (Met) [cytosol] + 0.012 L-Asparaginyl-tRNA(Asn) [cytosol] + 0.024 L-Prolyl-tRNA(Pro) [cytosol] + 0.014 L-Glutaminyl-tRNA(Gln) [cytosol] + 0.02 L-Arginyl-tRNA(Arg) [cytosol] + 0.035 L-Seryl-tRNA(Ser) [cytosol] + 0.023 L-Threonyl-tRNA(Thr) [cytosol] + 0.045 L-Valyl-tRNA(Val) [cytosol] + 0.009 L-Tryptophanyl-tRNA(Trp) [cytosol] + 0.013 L-Tyrosyl-tRNA(Tyr) [cytosol] + 0.511 ATP [cytosol] → 0.022 TRNA(Met) [cytosol] + 0.001 L-Methionine [cytosol] + 0.001 Formate [cytosol] + 1.023 GDP [cytosol] + 1.534 Phosphate [cytosol] + 2.046 H+ [cytosol] + 0.065 TRNA(Ala) [cytosol] + 0.002 TRNA(Cys) [cytosol] + 0.011 TRNA(Asp) [cytosol] + 0.007 TRNA (Glu) [cytosol] + 0.034 TRNA(Phe) [cytosol] + 0.037 TRNA(Gly) [cytosol] + 0.005 TRNA(His) [cytosol] + 0.033 TRNA(Ile) [cytosol] + 0.019 TRNA(Lys) [cytosol] + 0.082 TRNA(Leu) [cytosol] + 0.012 TRNA Asn C10H17O10PR2 [cytosol] + 0.024 TRNA(Pro) [cytosol] + 0.014 TRNA(Gln) [cytosol] + 0.02 TRNA(Arg) [cytosol] + 0.035 TRNA(Ser) [cytosol] + 0.023 TRNA(Thr) [cytosol] + 0.045 TRNA(Val) [cytosol] + 0.009 TRNA(Trp) [cytosol] + 0.013 TRNA(Tyr) [cytosol] + 0.511 capacity pm_translation [cytosol] + 0.511 ADP [cytosol] + 0.0511 capacity pm_folding [cytosol] + macromolecule b1069 (P0AF16) [inner membrane] | several | - | - | -
production reaction for b1084 (µmol) | 0.001 N-Formylmethionyl-tRNA + 2.123 GTP + 3.186 H2O + 0.126 L-Alanyl-tRNA(Ala) + 0.004 L-Cysteinyl-tRNA(Cys) + 0.039 L-Aspartyl-tRNA(Asp) + 0.13 L-Glutamyl-tRNA(Glu) + 0.02 L-Phenylalanyl-tRNA(Phe) + 0.046 Glycyl-tRNA(Gly) + 0.024 L-Histidyl-tRNA(His) + 0.049 L-Isoleucyl-tRNA(Ile) + 0.036 L-Lysine-tRNA (Lys) + 0.065 L-Leucyl-tRNA(Leu) + 0.014 L-Methionyl-tRNA (Met) + 0.032 L-Asparaginyl-tRNA(Asn) + 0.086 L-Prolyl-tRNA(Pro) + 0.067 L-Glutaminyl-tRNA(Gln) + 0.102 L-Arginyl-tRNA(Arg) + 0.053 L-Seryl-tRNA(Ser) + 0.051 L-Threonyl-tRNA(Thr) + 0.096 L-Valyl-tRNA(Val) + 0.004 L-Tryptophanyl-tRNA(Trp) + 0.017 L-Tyrosyl-tRNA(Tyr) + 0.002 Zinc + 0.001 Magnesium + 1.061 ATP → 0.015 TRNA(Met) + 0.001 L-Methionine + 0.001 Formate + 2.123 GDP + 3.184 Phosphate + 4.246 H+ + 0.126 TRNA(Ala) + 0.004 TRNA(Cys) + 0.039 TRNA(Asp) + 0.13 TRNA (Glu) + 0.02 TRNA(Phe) + 0.046 TRNA(Gly) + 0.024 TRNA(His) + 0.049 TRNA(Ile) + 0.036 TRNA(Lys) + 0.065 TRNA(Leu) + 0.032 TRNA Asn C10H17O10PR2 + 0.086 TRNA(Pro) + 0.067 TRNA(Gln) + 0.102 TRNA(Arg) + 0.053 TRNA(Ser) + 0.051 TRNA(Thr) + 0.096 TRNA(Val) + 0.004 TRNA(Trp) + 0.017 TRNA(Tyr) + 1.061 capacity pm_translation + 1.061 ADP + 0.1061 capacity pm_folding + macromolecule b1084 (P21513) | cytosol | - | - | -
production reaction for b1089 (µmol) | 0.001 N-Formylmethionyl-tRNA + 0.115 GTP + 0.174 H2O + 0.005 L-Alanyl-tRNA(Ala) + 0.003 L-Aspartyl-tRNA(Asp) + 0.001 L-Glutamyl-tRNA(Glu) + 0.004 Glycyl-tRNA(Gly) + 0.004 L-Histidyl-tRNA(His) + 0.002 L-Isoleucyl-tRNA(Ile) + 0.006 L-Lysine-tRNA (Lys) + 0.003 L-Leucyl-tRNA(Leu) + 0.002 L-Methionyl-tRNA (Met) + 0.001 L-Asparaginyl-tRNA(Asn) + 0.001 L-Prolyl-tRNA(Pro) + 0.002 L-Glutaminyl-tRNA(Gln) + 0.007 L-Arginyl-tRNA(Arg) + 0.005 L-Seryl-tRNA(Ser) + 0.005 L-Threonyl-tRNA(Thr) + 0.004 L-Valyl-tRNA(Val) + 0.002 L-Tyrosyl-tRNA(Tyr) + 0.057 ATP → 0.003 TRNA(Met) + 0.001 L-Methionine + 0.001 Formate + 0.115 GDP + 0.172 Phosphate + 0.23 H+ + 0.005 TRNA(Ala) + 0.003 TRNA(Asp) + 0.001 TRNA (Glu) + 0.004 TRNA(Gly) + 0.004 TRNA(His) + 0.002 TRNA(Ile) + 0.006 TRNA(Lys) + 0.003 TRNA(Leu) + 0.001 TRNA Asn C10H17O10PR2 + 0.001 TRNA(Pro) + 0.002 TRNA(Gln) + 0.007 TRNA(Arg) + 0.005 TRNA(Ser) + 0.005 TRNA(Thr) + 0.004 TRNA(Val) + 0.002 TRNA(Tyr) + 0.057 capacity pm_translation + 0.057 ADP + 0.0057 capacity pm_folding + macromolecule b1089 (P0A7N4) | cytosol | - | - | -
production reaction for b1090 (µmol) | 0.001 N-Formylmethionyl-tRNA + 0.713 GTP + 1.071 H2O + 0.037 L-Alanyl-tRNA(Ala) + 0.004 L-Cysteinyl-tRNA(Cys) + 0.014 L-Aspartyl-tRNA(Asp) + 0.018 L-Glutamyl-tRNA(Glu) + 0.008 L-Phenylalanyl-tRNA(Phe) + 0.03 Glycyl-tRNA(Gly) + 0.003 L-Histidyl-tRNA(His) + 0.016 L-Isoleucyl-tRNA(Ile) + 0.017 L-Lysine-tRNA (Lys) + 0.052 L-Leucyl-tRNA(Leu) + 0.008 L-Methionyl-tRNA (Met) + 0.013 L-Asparaginyl-tRNA(Asn) + 0.014 L-Prolyl-tRNA(Pro) + 0.019 L-Glutaminyl-tRNA(Gln) + 0.022 L-Arginyl-tRNA(Arg) + 0.025 L-Seryl-tRNA(Ser) + 0.018 L-Threonyl-tRNA(Thr) + 0.031 L-Valyl-tRNA(Val) + 0.003 L-Tryptophanyl-tRNA(Trp) + 0.004 L-Tyrosyl-tRNA(Tyr) + 0.356 ATP → 0.009 TRNA(Met) + 0.001 L-Methionine + 0.001 Formate + 0.713 GDP + 1.069 Phosphate + 1.426 H+ + 0.037 TRNA(Ala) + 0.004 TRNA(Cys) + 0.014 TRNA(Asp) + 0.018 TRNA (Glu) + 0.008 TRNA(Phe) + 0.03 TRNA(Gly) + 0.003 TRNA(His) + 0.016 TRNA(Ile) + 0.017 TRNA(Lys) + 0.052 TRNA(Leu) + 0.013 TRNA Asn C10H17O10PR2 + 0.014 TRNA(Pro) + 0.019 TRNA(Gln) + 0.022 TRNA(Arg) + 0.025 TRNA(Ser) + 0.018 TRNA(Thr) + 0.031 TRNA(Val) + 0.003 TRNA(Trp) + 0.004 TRNA(Tyr) + 0.356 capacity pm_translation + 0.356 ADP + 0.0356 capacity pm_folding + macromolecule b1090 (P27247) | cytosol | - | - | -
production reaction for b1091 (µmol) | 0.001 N-Formylmethionyl-tRNA + 0.635 GTP + 0.954 H2O + 0.043 L-Alanyl-tRNA(Ala) + 0.005 L-Cysteinyl-tRNA(Cys) + 0.019 L-Aspartyl-tRNA(Asp) + 0.017 L-Glutamyl-tRNA(Glu) + 0.009 L-Phenylalanyl-tRNA(Phe) + 0.027 Glycyl-tRNA(Gly) + 0.008 L-Histidyl-tRNA(His) + 0.021 L-Isoleucyl-tRNA(Ile) + 0.01 L-Lysine-tRNA (Lys) + 0.026 L-Leucyl-tRNA(Leu) + 0.008 L-Methionyl-tRNA (Met) + 0.011 L-Asparaginyl-tRNA(Asn) + 0.011 L-Prolyl-tRNA(Pro) + 0.008 L-Glutaminyl-tRNA(Gln) + 0.014 L-Arginyl-tRNA(Arg) + 0.019 L-Seryl-tRNA(Ser) + 0.025 L-Threonyl-tRNA(Thr) + 0.027 L-Valyl-tRNA(Val) + 0.003 L-Tryptophanyl-tRNA(Trp) + 0.006 L-Tyrosyl-tRNA(Tyr) + 0.317 ATP → 0.009 TRNA(Met) + 0.001 L-Methionine + 0.001 Formate + 0.635 GDP + 0.952 Phosphate + 1.27 H+ + 0.043 TRNA(Ala) + 0.005 TRNA(Cys) + 0.019 TRNA(Asp) + 0.017 TRNA (Glu) + 0.009 TRNA(Phe) + 0.027 TRNA(Gly) + 0.008 TRNA(His) + 0.021 TRNA(Ile) + 0.01 TRNA(Lys) + 0.026 TRNA(Leu) + 0.011 TRNA Asn C10H17O10PR2 + 0.011 TRNA(Pro) + 0.008 TRNA(Gln) + 0.014 TRNA(Arg) + 0.019 TRNA(Ser) + 0.025 TRNA(Thr) + 0.027 TRNA(Val) + 0.003 TRNA(Trp) + 0.006 TRNA(Tyr) + 0.317 capacity pm_translation + 0.317 ADP + 0.0317 capacity pm_folding + macromolecule b1091 (P0A6R0) | cytosol | - | - | -
production reaction for b1092 (µmol) | 0.001 N-Formylmethionyl-tRNA + 0.619 GTP + 0.93 H2O + 0.054 L-Alanyl-tRNA(Ala) + 0.005 L-Cysteinyl-tRNA(Cys) + 0.011 L-Aspartyl-tRNA(Asp) + 0.021 L-Glutamyl-tRNA(Glu) + 0.008 L-Phenylalanyl-tRNA(Phe) + 0.024 Glycyl-tRNA(Gly) + 0.004 L-Histidyl-tRNA(His) + 0.009 L-Isoleucyl-tRNA(Ile) + 0.014 L-Lysine-tRNA (Lys) + 0.026 L-Leucyl-tRNA(Leu) + 0.011 L-Methionyl-tRNA (Met) + 0.009 L-Asparaginyl-tRNA(Asn) + 0.017 L-Prolyl-tRNA(Pro) + 0.016 L-Glutaminyl-tRNA(Gln) + 0.008 L-Arginyl-tRNA(Arg) + 0.014 L-Seryl-tRNA(Ser) + 0.016 L-Threonyl-tRNA(Thr) + 0.031 L-Valyl-tRNA(Val) + 0.004 L-Tryptophanyl-tRNA(Trp) + 0.007 L-Tyrosyl-tRNA(Tyr) + 0.309 ATP → 0.012 TRNA(Met) + 0.001 L-Methionine + 0.001 Formate + 0.619 GDP + 0.928 Phosphate + 1.238 H+ + 0.054 TRNA(Ala) + 0.005 TRNA(Cys) + 0.011 TRNA(Asp) + 0.021 TRNA (Glu) + 0.008 TRNA(Phe) + 0.024 TRNA(Gly) + 0.004 TRNA(His) + 0.009 TRNA(Ile) + 0.014 TRNA(Lys) + 0.026 TRNA(Leu) + 0.009 TRNA Asn C10H17O10PR2 + 0.017 TRNA(Pro) + 0.016 TRNA(Gln) + 0.008 TRNA(Arg) + 0.014 TRNA(Ser) + 0.016 TRNA(Thr) + 0.031 TRNA(Val) + 0.004 TRNA(Trp) + 0.007 TRNA(Tyr) + 0.309 capacity pm_translation + 0.309 ADP + 0.0309 capacity pm_folding + macromolecule b1092 (P0AAI9) | cytosol | - | - | -
production reaction for b1093 (µmol) | 0.001 N-Formylmethionyl-tRNA + 0.489 GTP + 0.735 H2O + 0.035 L-Alanyl-tRNA(Ala) + 0.01 L-Aspartyl-tRNA(Asp) + 0.015 L-Glutamyl-tRNA(Glu) + 0.006 L-Phenylalanyl-tRNA(Phe) + 0.029 Glycyl-tRNA(Gly) + 0.002 L-Histidyl-tRNA(His) + 0.02 L-Isoleucyl-tRNA(Ile) + 0.01 L-Lysine-tRNA (Lys) + 0.018 L-Leucyl-tRNA(Leu) + 0.011 L-Methionyl-tRNA (Met) + 0.014 L-Asparaginyl-tRNA(Asn) + 0.003 L-Prolyl-tRNA(Pro) + 0.005 L-Glutaminyl-tRNA(Gln) + 0.015 L-Arginyl-tRNA(Arg) + 0.014 L-Seryl-tRNA(Ser) + 0.014 L-Threonyl-tRNA(Thr) + 0.018 L-Valyl-tRNA(Val) + 0.001 L-Tryptophanyl-tRNA(Trp) + 0.004 L-Tyrosyl-tRNA(Tyr) + 0.244 ATP → 0.012 TRNA(Met) + 0.001 L-Methionine + 0.001 Formate + 0.489 GDP + 0.733 Phosphate + 0.978 H+ + 0.035 TRNA(Ala) + 0.01 TRNA(Asp) + 0.015 TRNA (Glu) + 0.006 TRNA(Phe) + 0.029 TRNA(Gly) + 0.002 TRNA(His) + 0.02 TRNA(Ile) + 0.01 TRNA(Lys) + 0.018 TRNA(Leu) + 0.014 TRNA Asn C10H17O10PR2 + 0.003 TRNA(Pro) + 0.005 TRNA(Gln) + 0.015 TRNA(Arg) + 0.014 TRNA(Ser) + 0.014 TRNA(Thr) + 0.018 TRNA(Val) + 0.001 TRNA(Trp) + 0.004 TRNA(Tyr) + 0.244 capacity pm_translation + 0.244 ADP + 0.0244 capacity pm_folding + macromolecule b1093 (P0AEK2) | cytosol | - | - | -
production reaction for b1095 (µmol) | 0.001 N-Formylmethionyl-tRNA + 0.827 GTP + 1.242 H2O + 0.052 L-Alanyl-tRNA(Ala) + 0.004 L-Cysteinyl-tRNA(Cys) + 0.02 L-Aspartyl-tRNA(Asp) + 0.022 L-Glutamyl-tRNA(Glu) + 0.014 L-Phenylalanyl-tRNA(Phe) + 0.052 Glycyl-tRNA(Gly) + 0.01 L-Histidyl-tRNA(His) + 0.028 L-Isoleucyl-tRNA(Ile) + 0.017 L-Lysine-tRNA (Lys) + 0.029 L-Leucyl-tRNA(Leu) + 0.014 L-Methionyl-tRNA (Met) + 0.016 L-Asparaginyl-tRNA(Asn) + 0.015 L-Prolyl-tRNA(Pro) + 0.01 L-Glutaminyl-tRNA(Gln) + 0.017 L-Arginyl-tRNA(Arg) + 0.032 L-Seryl-tRNA(Ser) + 0.023 L-Threonyl-tRNA(Thr) + 0.026 L-Valyl-tRNA(Val) + 0.002 L-Tryptophanyl-tRNA(Trp) + 0.01 L-Tyrosyl-tRNA(Tyr) + 0.413 ATP → 0.015 TRNA(Met) + 0.001 L-Methionine + 0.001 Formate + 0.827 GDP + 1.24 Phosphate + 1.654 H+ + 0.052 TRNA(Ala) + 0.004 TRNA(Cys) + 0.02 TRNA(Asp) + 0.022 TRNA (Glu) + 0.014 TRNA(Phe) + 0.052 TRNA(Gly) + 0.01 TRNA(His) + 0.028 TRNA(Ile) + 0.017 TRNA(Lys) + 0.029 TRNA(Leu) + 0.016 TRNA Asn C10H17O10PR2 + 0.015 TRNA(Pro) + 0.01 TRNA(Gln) + 0.017 TRNA(Arg) + 0.032 TRNA(Ser) + 0.023 TRNA(Thr) + 0.026 TRNA(Val) + 0.002 TRNA(Trp) + 0.01 TRNA(Tyr) + 0.413 capacity pm_translation + 0.413 ADP + 0.0413 capacity pm_folding + macromolecule b1095 (P0AAI5) | cytosol | - | - | -
production reaction for b1096 (µmol) | 0.001 N-Formylmethionyl-tRNA + 0.539 GTP + 0.81 H2O + 0.024 L-Alanyl-tRNA(Ala) + 0.01 L-Cysteinyl-tRNA(Cys) + 0.011 L-Aspartyl-tRNA(Asp) + 0.016 L-Glutamyl-tRNA(Glu) + 0.007 L-Phenylalanyl-tRNA(Phe) + 0.018 Glycyl-tRNA(Gly) + 0.006 L-Histidyl-tRNA(His) + 0.012 L-Isoleucyl-tRNA(Ile) + 0.006 L-Lysine-tRNA (Lys) + 0.033 L-Leucyl-tRNA(Leu) + 0.007 L-Methionyl-tRNA (Met) + 0.012 L-Asparaginyl-tRNA(Asn) + 0.01 L-Prolyl-tRNA(Pro) + 0.017 L-Glutaminyl-tRNA(Gln) + 0.018 L-Arginyl-tRNA(Arg) + 0.02 L-Seryl-tRNA(Ser) + 0.012 L-Threonyl-tRNA(Thr) + 0.02 L-Valyl-tRNA(Val) + 0.003 L-Tryptophanyl-tRNA(Trp) + 0.007 L-Tyrosyl-tRNA(Tyr) + 0.001 Pyridoxal 5'-phosphate + 0.269 ATP → 0.008 TRNA(Met) + 0.001 L-Methionine + 0.001 Formate + 0.539 GDP + 0.808 Phosphate + 1.078 H+ + 0.024 TRNA(Ala) + 0.01 TRNA(Cys) + 0.011 TRNA(Asp) + 0.016 TRNA (Glu) + 0.007 TRNA(Phe) + 0.018 TRNA(Gly) + 0.006 TRNA(His) + 0.012 TRNA(Ile) + 0.006 TRNA(Lys) + 0.033 TRNA(Leu) + 0.012 TRNA Asn C10H17O10PR2 + 0.01 TRNA(Pro) + 0.017 TRNA(Gln) + 0.018 TRNA(Arg) + 0.02 TRNA(Ser) + 0.012 TRNA(Thr) + 0.02 TRNA(Val) + 0.003 TRNA(Trp) + 0.007 TRNA(Tyr) + 0.269 capacity pm_translation + 0.269 ADP + 0.0269 capacity pm_folding + macromolecule b1096 (P28305) | cytosol | - | - | -
production reaction for b1097 (µmol) | 0.001 N-Formylmethionyl-tRNA [cytosol] + 0.681 GTP [cytosol] + 1.023 H2O [cytosol] + 0.033 L-Alanyl-tRNA(Ala) [cytosol] + 0.017 L-Aspartyl-tRNA(Asp) [cytosol] + 0.02 L-Glutamyl-tRNA(Glu) [cytosol] + 0.009 L-Phenylalanyl-tRNA(Phe) [cytosol] + 0.022 Glycyl-tRNA(Gly) [cytosol] + 0.007 L-Histidyl-tRNA(His) [cytosol] + 0.017 L-Isoleucyl-tRNA(Ile) [cytosol] + 0.029 L-Lysine-tRNA (Lys) [cytosol] + 0.042 L-Leucyl-tRNA(Leu) [cytosol] + 0.009 L-Methionyl-tRNA (Met) [cytosol] + 0.011 L-Asparaginyl-tRNA(Asn) [cytosol] + 0.016 L-Prolyl-tRNA(Pro) [cytosol] + 0.01 L-Glutaminyl-tRNA(Gln) [cytosol] + 0.018 L-Arginyl-tRNA(Arg) [cytosol] + 0.013 L-Seryl-tRNA(Ser) [cytosol] + 0.025 L-Threonyl-tRNA(Thr) [cytosol] + 0.021 L-Valyl-tRNA(Val) [cytosol] + 0.007 L-Tryptophanyl-tRNA(Trp) [cytosol] + 0.014 L-Tyrosyl-tRNA(Tyr) [cytosol] + 0.34 ATP [cytosol] → 0.01 TRNA(Met) [cytosol] + 0.001 L-Methionine [cytosol] + 0.001 Formate [cytosol] + 0.681 GDP [cytosol] + 1.021 Phosphate [cytosol] + 1.362 H+ [cytosol] + 0.033 TRNA(Ala) [cytosol] + 0.017 TRNA(Asp) [cytosol] + 0.02 TRNA (Glu) [cytosol] + 0.009 TRNA(Phe) [cytosol] + 0.022 TRNA(Gly) [cytosol] + 0.007 TRNA(His) [cytosol] + 0.017 TRNA(Ile) [cytosol] + 0.029 TRNA(Lys) [cytosol] + 0.042 TRNA(Leu) [cytosol] + 0.011 TRNA Asn C10H17O10PR2 [cytosol] + 0.016 TRNA(Pro) [cytosol] + 0.01 TRNA(Gln) [cytosol] + 0.018 TRNA(Arg) [cytosol] + 0.013 TRNA(Ser) [cytosol] + 0.025 TRNA(Thr) [cytosol] + 0.021 TRNA(Val) [cytosol] + 0.007 TRNA(Trp) [cytosol] + 0.014 TRNA(Tyr) [cytosol] + 0.34 capacity pm_translation [cytosol] + 0.34 ADP [cytosol] + 0.034 capacity pm_folding [cytosol] + macromolecule b1097 (P28306) [periplasm] | several | - | - | -
production reaction for b1098 (µmol) | 0.001 N-Formylmethionyl-tRNA + 0.427 GTP + 0.642 H2O + 0.02 L-Alanyl-tRNA(Ala) + 0.017 L-Aspartyl-tRNA(Asp) + 0.016 L-Glutamyl-tRNA(Glu) + 0.006 L-Phenylalanyl-tRNA(Phe) + 0.016 Glycyl-tRNA(Gly) + 0.004 L-Histidyl-tRNA(His) + 0.012 L-Isoleucyl-tRNA(Ile) + 0.009 L-Lysine-tRNA (Lys) + 0.023 L-Leucyl-tRNA(Leu) + 0.005 L-Methionyl-tRNA (Met) + 0.003 L-Asparaginyl-tRNA(Asn) + 0.005 L-Prolyl-tRNA(Pro) + 0.009 L-Glutaminyl-tRNA(Gln) + 0.018 L-Arginyl-tRNA(Arg) + 0.006 L-Seryl-tRNA(Ser) + 0.018 L-Threonyl-tRNA(Thr) + 0.019 L-Valyl-tRNA(Val) + 0.002 L-Tryptophanyl-tRNA(Trp) + 0.005 L-Tyrosyl-tRNA(Tyr) + 0.213 ATP → 0.006 TRNA(Met) + 0.001 L-Methionine + 0.001 Formate + 0.427 GDP + 0.64 Phosphate + 0.854 H+ + 0.02 TRNA(Ala) + 0.017 TRNA(Asp) + 0.016 TRNA (Glu) + 0.006 TRNA(Phe) + 0.016 TRNA(Gly) + 0.004 TRNA(His) + 0.012 TRNA(Ile) + 0.009 TRNA(Lys) + 0.023 TRNA(Leu) + 0.003 TRNA Asn C10H17O10PR2 + 0.005 TRNA(Pro) + 0.009 TRNA(Gln) + 0.018 TRNA(Arg) + 0.006 TRNA(Ser) + 0.018 TRNA(Thr) + 0.019 TRNA(Val) + 0.002 TRNA(Trp) + 0.005 TRNA(Tyr) + 0.213 capacity pm_translation + 0.213 ADP + 0.0213 capacity pm_folding + macromolecule b1098 (P0A720) | cytosol | - | - | -
production reaction for b1099 (µmol) | 0.001 N-Formylmethionyl-tRNA + 0.669 GTP + 1.005 H2O + 0.043 L-Alanyl-tRNA(Ala) + 0.007 L-Cysteinyl-tRNA(Cys) + 0.014 L-Aspartyl-tRNA(Asp) + 0.018 L-Glutamyl-tRNA(Glu) + 0.004 L-Phenylalanyl-tRNA(Phe) + 0.021 Glycyl-tRNA(Gly) + 0.015 L-Histidyl-tRNA(His) + 0.007 L-Isoleucyl-tRNA(Ile) + 0.008 L-Lysine-tRNA (Lys) + 0.056 L-Leucyl-tRNA(Leu) + 0.006 L-Methionyl-tRNA (Met) + 0.008 L-Asparaginyl-tRNA(Asn) + 0.02 L-Prolyl-tRNA(Pro) + 0.017 L-Glutaminyl-tRNA(Gln) + 0.021 L-Arginyl-tRNA(Arg) + 0.014 L-Seryl-tRNA(Ser) + 0.017 L-Threonyl-tRNA(Thr) + 0.019 L-Valyl-tRNA(Val) + 0.008 L-Tryptophanyl-tRNA(Trp) + 0.011 L-Tyrosyl-tRNA(Tyr) + 0.334 ATP → 0.007 TRNA(Met) + 0.001 L-Methionine + 0.001 Formate + 0.669 GDP + 1.003 Phosphate + 1.338 H+ + 0.043 TRNA(Ala) + 0.007 TRNA(Cys) + 0.014 TRNA(Asp) + 0.018 TRNA (Glu) + 0.004 TRNA(Phe) + 0.021 TRNA(Gly) + 0.015 TRNA(His) + 0.007 TRNA(Ile) + 0.008 TRNA(Lys) + 0.056 TRNA(Leu) + 0.008 TRNA Asn C10H17O10PR2 + 0.02 TRNA(Pro) + 0.017 TRNA(Gln) + 0.021 TRNA(Arg) + 0.014 TRNA(Ser) + 0.017 TRNA(Thr) + 0.019 TRNA(Val) + 0.008 TRNA(Trp) + 0.011 TRNA(Tyr) + 0.334 capacity pm_translation + 0.334 ADP + 0.0334 capacity pm_folding + macromolecule b1099 (P28631) | cytosol | - | - | -
production reaction for b1101 (µmol) | 0.001 N-Formylmethionyl-tRNA [cytosol] + 0.955 GTP [cytosol] + 1.434 H2O [cytosol] + 0.061 L-Alanyl-tRNA(Ala) [cytosol] + 0.003 L-Cysteinyl-tRNA(Cys) [cytosol] + 0.014 L-Aspartyl-tRNA(Asp) [cytosol] + 0.015 L-Glutamyl-tRNA(Glu) [cytosol] + 0.032 L-Phenylalanyl-tRNA(Phe) [cytosol] + 0.05 Glycyl-tRNA(Gly) [cytosol] + 0.01 L-Histidyl-tRNA(His) [cytosol] + 0.044 L-Isoleucyl-tRNA(Ile) [cytosol] + 0.021 L-Lysine-tRNA (Lys) [cytosol] + 0.044 L-Leucyl-tRNA(Leu) [cytosol] + 0.015 L-Methionyl-tRNA (Met) [cytosol] + 0.016 L-Asparaginyl-tRNA(Asn) [cytosol] + 0.023 L-Prolyl-tRNA(Pro) [cytosol] + 0.009 L-Glutaminyl-tRNA(Gln) [cytosol] + 0.012 L-Arginyl-tRNA(Arg) [cytosol] + 0.028 L-Seryl-tRNA(Ser) [cytosol] + 0.02 L-Threonyl-tRNA(Thr) [cytosol] + 0.04 L-Valyl-tRNA(Val) [cytosol] + 0.006 L-Tryptophanyl-tRNA(Trp) [cytosol] + 0.014 L-Tyrosyl-tRNA(Tyr) [cytosol] + 0.477 ATP [cytosol] → 0.016 TRNA(Met) [cytosol] + 0.001 L-Methionine [cytosol] + 0.001 Formate [cytosol] + 0.955 GDP [cytosol] + 1.432 Phosphate [cytosol] + 1.91 H+ [cytosol] + 0.061 TRNA(Ala) [cytosol] + 0.003 TRNA(Cys) [cytosol] + 0.014 TRNA(Asp) [cytosol] + 0.015 TRNA (Glu) [cytosol] + 0.032 TRNA(Phe) [cytosol] + 0.05 TRNA(Gly) [cytosol] + 0.01 TRNA(His) [cytosol] + 0.044 TRNA(Ile) [cytosol] + 0.021 TRNA(Lys) [cytosol] + 0.044 TRNA(Leu) [cytosol] + 0.016 TRNA Asn C10H17O10PR2 [cytosol] + 0.023 TRNA(Pro) [cytosol] + 0.009 TRNA(Gln) [cytosol] + 0.012 TRNA(Arg) [cytosol] + 0.028 TRNA(Ser) [cytosol] + 0.02 TRNA(Thr) [cytosol] + 0.04 TRNA(Val) [cytosol] + 0.006 TRNA(Trp) [cytosol] + 0.014 TRNA(Tyr) [cytosol] + 0.477 capacity pm_translation [cytosol] + 0.477 ADP [cytosol] + 0.0477 capacity pm_folding [cytosol] + macromolecule b1101 (P69786) [inner membrane] | several | - | - | -
production reaction for b1102 (µmol) | 0.001 N-Formylmethionyl-tRNA [cytosol] + 1.459 GTP [cytosol] + 5.106 H2O [cytosol] + 0.054 L-Alanyl-tRNA(Ala) [cytosol] + 0.001 L-Cysteinyl-tRNA(Cys) [cytosol] + 0.052 L-Aspartyl-tRNA(Asp) [cytosol] + 0.032 L-Glutamyl-tRNA(Glu) [cytosol] + 0.032 L-Phenylalanyl-tRNA(Phe) [cytosol] + 0.06 Glycyl-tRNA(Gly) [cytosol] + 0.006 L-Histidyl-tRNA(His) [cytosol] + 0.027 L-Isoleucyl-tRNA(Ile) [cytosol] + 0.025 L-Lysine-tRNA (Lys) [cytosol] + 0.05 L-Leucyl-tRNA(Leu) [cytosol] + 0.019 L-Methionyl-tRNA (Met) [cytosol] + 0.052 L-Asparaginyl-tRNA(Asn) [cytosol] + 0.028 L-Prolyl-tRNA(Pro) [cytosol] + 0.034 L-Glutaminyl-tRNA(Gln) [cytosol] + 0.034 L-Arginyl-tRNA(Arg) [cytosol] + 0.058 L-Seryl-tRNA(Ser) [cytosol] + 0.067 L-Threonyl-tRNA(Thr) [cytosol] + 0.042 L-Valyl-tRNA(Val) [cytosol] + 0.015 L-Tryptophanyl-tRNA(Trp) [cytosol] + 0.041 L-Tyrosyl-tRNA(Tyr) [cytosol] + 3.645 ATP [cytosol] → 0.02 TRNA(Met) [cytosol] + 0.001 L-Methionine [cytosol] + 0.001 Formate [cytosol] + 1.459 GDP [cytosol] + 5.104 Phosphate [cytosol] + 5.834 H+ [cytosol] + 0.054 TRNA(Ala) [cytosol] + 0.001 TRNA(Cys) [cytosol] + 0.052 TRNA(Asp) [cytosol] + 0.032 TRNA (Glu) [cytosol] + 0.032 TRNA(Phe) [cytosol] + 0.06 TRNA(Gly) [cytosol] + 0.006 TRNA(His) [cytosol] + 0.027 TRNA(Ile) [cytosol] + 0.025 TRNA(Lys) [cytosol] + 0.05 TRNA(Leu) [cytosol] + 0.052 TRNA Asn C10H17O10PR2 [cytosol] + 0.028 TRNA(Pro) [cytosol] + 0.034 TRNA(Gln) [cytosol] + 0.034 TRNA(Arg) [cytosol] + 0.058 TRNA(Ser) [cytosol] + 0.067 TRNA(Thr) [cytosol] + 0.042 TRNA(Val) [cytosol] + 0.015 TRNA(Trp) [cytosol] + 0.041 TRNA(Tyr) [cytosol] + 0.729 capacity pm_translation [cytosol] + 3.645 ADP [cytosol] + 0.0729 capacity pm_folding [cytosol] + 0.729 capacity pm_secretion [cytosol] + macromolecule b1102 (P16869) [inner membrane] | several | - | - | -
production reaction for b1103 (µmol) | 0.001 N-Formylmethionyl-tRNA + 0.239 GTP + 0.36 H2O + 0.01 L-Alanyl-tRNA(Ala) + 0.006 L-Aspartyl-tRNA(Asp) + 0.009 L-Glutamyl-tRNA(Glu) + 0.002 L-Phenylalanyl-tRNA(Phe) + 0.009 Glycyl-tRNA(Gly) + 0.007 L-Histidyl-tRNA(His) + 0.016 L-Isoleucyl-tRNA(Ile) + 0.003 L-Lysine-tRNA (Lys) + 0.01 L-Leucyl-tRNA(Leu) + 0.005 L-Methionyl-tRNA (Met) + 0.004 L-Asparaginyl-tRNA(Asn) + 0.007 L-Prolyl-tRNA(Pro) + 0.005 L-Glutaminyl-tRNA(Gln) + 0.007 L-Arginyl-tRNA(Arg) + 0.004 L-Seryl-tRNA(Ser) + 0.006 L-Threonyl-tRNA(Thr) + 0.006 L-Valyl-tRNA(Val) + 0.003 L-Tyrosyl-tRNA(Tyr) + 0.119 ATP → 0.006 TRNA(Met) + 0.001 L-Methionine + 0.001 Formate + 0.239 GDP + 0.358 Phosphate + 0.478 H+ + 0.01 TRNA(Ala) + 0.006 TRNA(Asp) + 0.009 TRNA (Glu) + 0.002 TRNA(Phe) + 0.009 TRNA(Gly) + 0.007 TRNA(His) + 0.016 TRNA(Ile) + 0.003 TRNA(Lys) + 0.01 TRNA(Leu) + 0.004 TRNA Asn C10H17O10PR2 + 0.007 TRNA(Pro) + 0.005 TRNA(Gln) + 0.007 TRNA(Arg) + 0.004 TRNA(Ser) + 0.006 TRNA(Thr) + 0.006 TRNA(Val) + 0.003 TRNA(Tyr) + 0.119 capacity pm_translation + 0.119 ADP + 0.0119 capacity pm_folding + macromolecule b1103 (P0ACE7) | cytosol | - | - | -